Fatty acid oxidation in Salmonella enterica subsp enterica serovar Montevideo str 556152
Subsystem of AGORA2 Salmonella enterica subsp enterica serovar Montevideo str 556152, a genome-scale metabolic model of Salmonella enterica subsp enterica serovar Montevideo str 556152, version 2.01. It holds 12 reactions and 17 genes.

1. acetyl-CoA C-acyltransferase (butanoyl-CoA) (r) (ACACT2r), EC 2.3.1.16
   Acetyl-CoA + Butanoyl-CoA <=> 3-Oxohexanoyl-CoA + CoA  (cytosol)
   Genes: (WP_001248130.1 or WP_000438785.1 or SEEM6152_RS27530 or SEEM6152_RS40735) or (SEEM6152_RS32670 or WP_000665979.1 or SEEM6152_RS27530 or SEEM6152_RS40735)
   MetaNetX MNXR343

2. acetyl-CoA C-acyltransferase (hexanoyl-CoA) (r) (ACACT3r), EC 2.3.1.16
   Acetyl-CoA + Hexanoyl-CoA (n-C6:0CoA) <=> 3-Oxooctanoyl-CoA + CoA  (cytosol)
   Genes: WP_001248130.1 or SEEM6152_RS27530 or WP_000438785.1 or SEEM6152_RS40735
   MetaNetX MNXR344

3. acetyl-CoA C-acyltransferase (octanoyl-CoA) (r) (ACACT4r), EC 2.3.1.16
   Acetyl-CoA + Octanoyl-CoA (n-C8:0CoA) <=> 3-Oxodecanoyl-CoA + CoA  (cytosol)
   Genes: WP_001248130.1 or SEEM6152_RS27530 or WP_000438785.1 or SEEM6152_RS40735
   MetaNetX MNXR345

4. acetyl-CoA C-acyltransferase (decanoyl-CoA) (r) (ACACT5r), EC 2.3.1.16
   Acetyl-CoA + Decanoyl-CoA (n-C10:0CoA) <=> 3-Oxododecanoyl-CoA + CoA  (cytosol)
   Genes: SEEM6152_RS40735 or WP_000438785.1 or SEEM6152_RS27530 or WP_001248130.1
   MetaNetX MNXR346

5. acetyl-CoA C-acyltransferase (dodecanoyl-CoA) (r) (ACACT6r), EC 2.3.1.16
   Acetyl-CoA + Dodecanoyl-CoA (n-C12:0CoA) <=> 3-Oxotetradecanoyl-CoA + CoA  (cytosol)
   Genes: WP_001248130.1 or SEEM6152_RS27530 or WP_000438785.1 or SEEM6152_RS40735
   MetaNetX MNXR347

6. acetyl-CoA C-acyltransferase (tetradecanoyl-CoA) (r) (ACACT7r), EC 2.3.1.16
   Acetyl-CoA + Tetradecanoyl-CoA (n-C14:0CoA) <=> 3-oxopalmitoyl-CoA(4-) + CoA  (cytosol)
   Genes: SEEM6152_RS40735 or WP_000438785.1 or SEEM6152_RS27530 or WP_001248130.1
   MetaNetX MNXR348

7. O-Acylcarnitine acylhydrolase (ACAH)
   H2O + O-Acylcarnitine <=> R total + L-Carnitine + H+  (cytosol)
   Genes: WP_000815468.1 or SEEM6152_RS36675

8. Acetyl Coenzyme A Acp Transacylase (ACOATA), EC 2.3.1.38
   acyl carrier protein + Acetyl-CoA <=> Acetyl-ACP + CoA  (cytosol)
   Genes: SEEM6152_RS28120 and SEEM6152_RS28100
   MetaNetX MNXR35617

9. (3S)-3-Hydroxyacyl-CoA:NAD+ oxidoreductase (HACLCOAOR)
   (S)-3-Hydroxyacyl-CoA + NAD+ <=> 3-Oxoacyl-CoA + H+ + NADH  (cytosol)
   Genes: SEEM6152_RS40730 or SEEM6152_RS27535

10. Malonyl Coenzyme A-Acp Transacylase (MCOATA), EC 2.3.1.85
   acyl carrier protein + Malonyl-CoA <=> CoA + Malonyl-[acyl-carrier protein]  (cytosol)
   Genes: SEEM6152_RS28115
   MetaNetX MNXR35619

11. Palmitoyl-CoA:retinol O-acyltransferase (PCOAAT)
   O2 + Palmitoyl-CoA (n-C16:0CoA) + All-trans-Retinol => Retinyl Palmitate + CoA + H2O  (cytosol)
   Genes: WP_000086692.1 or SEEM6152_RS40645 or WP_000582934.1

12. (5-Glutamyl)-Peptide:Amino-Acid 5-Glutamyltransferase Arachidonic Acid Metabolism (r0641), EC 3.4.19.14
   H2O + leukotriene C4(2-) <=> L-glutamate + Leukotriene D4  (cytosol)
   Genes: WP_001113052.1
   MetaNetX MNXR100134